AGORA2 Escherichia coli E110019: Tyrosine metabolism
Organism: Escherichia coli E110019
8 reactions and 16 genes.

1. 3, 4-Dihydroxyphenylethyleneglycol:NAD+ Oxidoreductase, EC 1.1.1.1
   3,4-Dihydroxymandelaldehyde + proton + Nicotinamide adenine dinucleotide - reduced ⇌ 3,4-Dihydroxyphenylethyleneglycol + Nicotinamide adenine dinucleotide  (cytosol)
   Genes: WP_000737338.1 or WP_001345756.1 or ECE110019_RS16485 or ECE110019_RS06095 or ECE110019_RS15565 or ECE110019_RS08885 or ECE110019_RS00865 or ECE110019_RS09500

2. 3-Maleylpyruvate cis-trans-isomerase
   Maleylpyruvate ⇌ 3-Fumarylpyruvate  (cytosol)
   Genes: WP_000861334.1

3. prephenate dehydrogenase, EC 1.3.1.12
   Nicotinamide adenine dinucleotide + Prephenate → 3-(4-hydroxyphenyl)pyruvate + Carbon dioxide + Nicotinamide adenine dinucleotide - reduced  (cytosol)
   Genes: ECE110019_RS26245

4. 4-Hydroxyphenylpyruvate:Oxygen Oxidoreductase, EC 1.13.11.27
   3-(4-hydroxyphenyl)pyruvate + O2 → Carbon dioxide + homogentisate  (cytosol)
   Genes: ECE110019_RS21470 or ECE110019_RS21470

5. 4-Hydroxyphenylpyruvate:oxygen oxidoreductase (decarboxylating)
   2 3-(4-hydroxyphenyl)pyruvate + O2 → 2 4-hydroxyphenylacetate + 2 Carbon dioxide  (cytosol)
   Genes: WP_000815362.1

6. Tyrosine Transaminase, EC 2.6.1.1, 2.6.1.5, 2.6.1.57, 2.6.1.9
   2-Oxoglutarate + L-tyrosine ⇌ 3-(4-hydroxyphenyl)pyruvate + L-glutamate  (cytosol)
   Genes: ECE110019_RS20825 or ECE110019_RS05095 or (ECE110019_RS25490 and unknown gene)

7. PrephenateNADP+ oxidoreductase(decarboxylating), EC 1.3.1.13
   Nicotinamide adenine dinucleotide phosphate + Prephenate → 3-(4-hydroxyphenyl)pyruvate + Carbon dioxide + Nicotinamide adenine dinucleotide phosphate - reduced  (cytosol)
   Genes: ECE110019_RS26245

8. Tyramine:Oxygen Oxidoreductase (Deaminating) (Flavin-Containing) (Cytosol), EC 1.4.3.21, 1.4.3.4, 1.4.9.2, 1.4.99.4
   Water + O2 + Tyramine → (4-hydroxyphenyl)acetaldehyde + Hydrogen peroxide + Ammonium  (cytosol)
   Genes: ECE110019_RS01340

Genes: WP_000737338.1, WP_001345756.1, ECE110019_RS16485, ECE110019_RS06095, ECE110019_RS15565, ECE110019_RS08885, ECE110019_RS00865, ECE110019_RS09500, ECE110019_RS21470, WP_000815362.1, WP_000861334.1, ECE110019_RS26245, ECE110019_RS01340, ECE110019_RS20825, ECE110019_RS05095, ECE110019_RS25490